Cu2+ exchange in an organism or community that the file does not name
Subsystem of iAK692_autotrophy.xml (MEWorkbench/biocomponents), a genome-scale metabolic model of an organism or community that the file does not name. It holds 2 reactions.

reaction | equation | compartment | EC | gene rule | PMID
Copper (Cu+2) transport via diffusion (extracellular to periplasm) | Cu2+ [cytosol] <-> Cu2 [extra_organism] | several | - | - | -
Boundary reactions, extra_organism, both ways: Cu2.